Fatty acid synthesis in Lactobacillus agilis DSM 20509
Subsystem of AGORA2 Lactobacillus agilis DSM 20509, a genome-scale metabolic model of Lactobacillus agilis DSM 20509, version 2.01. It holds 90 reactions and 8 genes.
Reactions are grouped by the subsystem they have in other AGORA2 strains.

reaction | equation | compartment | EC | gene rule | PMID
2-methylpropionyl-ACPmalonyl-[acyl-carrier-protein] C-acyltransferase (decarboxylating) | 2-methylpropionyl-ACP,isobutyryl-ACP + H+ + Malonyl-[acyl-carrier protein] → 4-methyl-3-oxo-pentanoyl-ACP + acyl carrier protein + CO2 | cytoplasm | 2.3.1.41 | (FC14_RS07345 or FC14_RS02645) and FC14_RS07365 | -
4-methyl-3-oxo-pentanoyl-ACPNADP+ oxidoreductase | 4-methyl-3-oxo-pentanoyl-ACP + H+ + NADPH ⇌ 4-methyl-3-hydroxy-pentanoyl-ACP + NADP+ | cytoplasm | 1.1.1.100 | FC14_RS07895 or FC14_RS06835 or FC14_RS07360 or FC14_RS06775 | -
3-methylbutanoyl-ACPmalonyl-[acyl-carrier-protein] C-acyltransferase (decarboxylating) | 3-methylbutanoyl-ACP,isovaleryl-ACP + H+ + Malonyl-[acyl-carrier protein] → 5-methyl-3-oxo-hexanoyl-ACP + acyl carrier protein + CO2 | cytoplasm | 2.3.1.41 | FC14_RS07365 and (FC14_RS07345 or FC14_RS02645) | -
5-methyl-3-oxo-hexanoyl-ACPNADP+ oxidoreductase | 5-methyl-3-oxo-hexanoyl-ACP + H+ + NADPH ⇌ 5-methyl-3-hydroxy-hexanoyl-ACP + NADP+ | cytoplasm | 1.1.1.100 | FC14_RS07895 or FC14_RS06775 or FC14_RS07360 or FC14_RS06835 | -
5-methyl-3-hydroxy-hexanoyl-ACP hydro-lyase | 5-methyl-3-hydroxy-hexanoyl-ACP → 5-methyl-trans-hex-2-enoyl-ACP + H2O | cytoplasm | 4.2.1.59 | - | -
5-methyl-trans-hex-2-enoyl-ACPNAD+ oxidoreductase (A-specific) | 5-methyl-trans-hex-2-enoyl-ACP + H+ + NADH → 5-methyl-hexanoyl-ACP + NAD+ | cytoplasm | 1.3.1.9 | FC14_RS07395 | -
5-methyl-hexanoyl-ACPmalonyl-[acyl-carrier-protein] C-acyltransferase (decarboxylating) | 5-methyl-hexanoyl-ACP + H+ + Malonyl-[acyl-carrier protein] → 7-methyl-3-oxo-octanoyl-ACP + acyl carrier protein + CO2 | cytoplasm | 2.3.1.41 | FC14_RS07365 and (FC14_RS02645 or FC14_RS07345) | -
7-methyl-3-oxo-octanoyl-ACPNADP+ oxidoreductase | 7-methyl-3-oxo-octanoyl-ACP + H+ + NADPH ⇌ 7-methyl-3-hydroxy-octanoyl-ACP + NADP+ | cytoplasm | 1.1.1.100 | FC14_RS06835 or FC14_RS07360 or FC14_RS06775 or FC14_RS07895 | -
7-methyl-3-hydroxy-octanoyl-ACP hydro-lyase | 7-methyl-3-hydroxy-octanoyl-ACP → 7-methyl-trans-oct-2-enoyl-ACP + H2O | cytoplasm | 4.2.1.59 | - | -
7-methyl-trans-oct-2-enoyl-ACPNAD+ oxidoreductase (A-specific) | 7-methyl-trans-oct-2-enoyl-ACP + H+ + NADH → 7-methyl-octanoyl-ACP + NAD+ | cytoplasm | 1.3.1.9 | FC14_RS07395 | -
7-methyl-octanoyl-ACPmalonyl-[acyl-carrier-protein] C-acyltransferase (decarboxylating) | 7-methyl-octanoyl-ACP + H+ + Malonyl-[acyl-carrier protein] → 9-methyl-3-oxo-decanoyl-ACP + acyl carrier protein + CO2 | cytoplasm | 2.3.1.41 | FC14_RS07365 and (FC14_RS02645 or FC14_RS07345) | -
9-methyl-3-oxo-decanoyl-ACPNADP+ oxidoreductase | 9-methyl-3-oxo-decanoyl-ACP + H+ + NADPH ⇌ 9-methyl-3-hydroxy-decanoyl-ACP + NADP+ | cytoplasm | 1.1.1.100 | FC14_RS07895 or FC14_RS06775 or FC14_RS07360 or FC14_RS06835 | -
9-methyl-3-hydroxy-decanoyl-ACP hydro-lyase | 9-methyl-3-hydroxy-decanoyl-ACP → 9-methyl-trans-dec-2-enoyl-ACP + H2O | cytoplasm | 4.2.1.59 | - | -
9-methyl-trans-dec-2-enoyl-ACPNAD+ oxidoreductase (A-specific) | 9-methyl-trans-dec-2-enoyl-ACP + H+ + NADH → 9-methyl-decanoyl-ACP + NAD+ | cytoplasm | 1.3.1.9 | FC14_RS07395 | -
9-methyl-decanoyl-ACPmalonyl-[acyl-carrier-protein] C-acyltransferase (decarboxylating) | 9-methyl-decanoyl-ACP + H+ + Malonyl-[acyl-carrier protein] → 11-methyl-3-oxo-dodecanoyl-ACP + acyl carrier protein + CO2 | cytoplasm | 2.3.1.41 | FC14_RS07365 and (FC14_RS02645 or FC14_RS07345) | -
11-methyl-3-oxo-dodecanoyl-ACPNADP+ oxidoreductase | 11-methyl-3-oxo-dodecanoyl-ACP + H+ + NADPH ⇌ 11-methyl-3-hydroxy-dodecanoyl-ACP + NADP+ | cytoplasm | 1.1.1.100 | FC14_RS07895 or FC14_RS06835 or FC14_RS07360 or FC14_RS06775 | -
11-methyl-3-hydroxy-dodecanoyl-ACP hydro-lyase | 11-methyl-3-hydroxy-dodecanoyl-ACP → 11-methyl-trans-dodec-2-enoyl-ACP + H2O | cytoplasm | 4.2.1.59 | - | -
11-methyl-trans-dodec-2-enoyl-ACPNAD+ oxidoreductase (A-specific) | 11-methyl-trans-dodec-2-enoyl-ACP + H+ + NADH → 11-methyl-dodecanoyl-ACP + NAD+ | cytoplasm | 1.3.1.9 | FC14_RS07395 | -
11-methyl-dodecanoyl-ACPmalonyl-[acyl-carrier-protein] C-acyltransferase (decarboxylating) | 11-methyl-dodecanoyl-ACP + H+ + Malonyl-[acyl-carrier protein] → 13-methyl-3-oxo-tetra-decanoyl-ACP + acyl carrier protein + CO2 | cytoplasm | 2.3.1.41 | (FC14_RS02645 or FC14_RS07345) and FC14_RS07365 | -
13-methyl-3-oxo-tetra-decanoyl-ACPNADP+ oxidoreductase | 13-methyl-3-oxo-tetra-decanoyl-ACP + H+ + NADPH ⇌ 13-methyl-3-hydroxy-tetra-decanoyl-ACP + NADP+ | cytoplasm | 1.1.1.100 | FC14_RS06775 or FC14_RS07360 or FC14_RS06835 or FC14_RS07895 | -
13-methyl-3-hydroxy-tetra-decanoyl-ACP hydro-lyase | 13-methyl-3-hydroxy-tetra-decanoyl-ACP → 13-methyl-trans-tetra-dec-2-enoyl-ACP + H2O | cytoplasm | 4.2.1.59 | - | -
13-methyl-trans-tetra-dec-2-enoyl-ACPNAD+ oxidoreductase (A-specific) | 13-methyl-trans-tetra-dec-2-enoyl-ACP + H+ + NADH → 13-methyl-tetra-decanoyl-ACP + NAD+ | cytoplasm | 1.3.1.9 | FC14_RS07395 | -
13-methyl-tetra-decanoyl-ACPmalonyl-[acyl-carrier-protein] C-acyltransferase (decarboxylating) | 13-methyl-tetra-decanoyl-ACP + H+ + Malonyl-[acyl-carrier protein] → 15-methyl-3-oxo-hexa-decanoyl-ACP + acyl carrier protein + CO2 | cytoplasm | 2.3.1.41 | FC14_RS07365 and (FC14_RS07345 or FC14_RS02645) | -
15-methyl-3-oxo-hexa-decanoyl-ACPNADP+ oxidoreductase | 15-methyl-3-oxo-hexa-decanoyl-ACP + H+ + NADPH ⇌ 15-methyl-3-hydroxy-hexa-decanoyl-ACP + NADP+ | cytoplasm | 1.1.1.100 | FC14_RS07360 or FC14_RS06835 or FC14_RS06775 or FC14_RS07895 | -
15-methyl-3-hydroxy-hexa-decanoyl-ACP hydro-lyase | 15-methyl-3-hydroxy-hexa-decanoyl-ACP → 15-methyl-trans-hexa-dec-2-enoyl-ACP + H2O | cytoplasm | 4.2.1.59 | - | -
15-methyl-trans-hexa-dec-2-enoyl-ACPNAD+ oxidoreductase (A-specific) | 15-methyl-trans-hexa-dec-2-enoyl-ACP + H+ + NADH → 15-methyl-hexa-decanoyl-ACP + NAD+ | cytoplasm | 1.3.1.9 | FC14_RS07395 | -
4-methyl-3-oxo-hexanoyl-ACPmalonyl-[acyl-carrier-protein] C-acyltransferase (decarboxylating) | 2-methylbutanoyl-ACP,2-methylbutyryl-ACP + H+ + Malonyl-[acyl-carrier protein] → 4-methyl-3-oxo-hexanoyl-ACP + acyl carrier protein + CO2 | cytoplasm | 2.3.1.41 | (FC14_RS02645 or FC14_RS07345) and FC14_RS07365 | -
4-methyl-3-oxo-hexanoyl-ACPNADP+ oxidoreductase | 4-methyl-3-oxo-hexanoyl-ACP + H+ + NADPH ⇌ 4-methyl-3-hydroxy-hexanoyl-ACP + NADP+ | cytoplasm | 1.1.1.100 | FC14_RS07360 or FC14_RS06835 or FC14_RS06775 or FC14_RS07895 | -
4-methyl-3-hydroxy-hexanoyl-ACP hydro-lyase | 4-methyl-3-hydroxy-hexanoyl-ACP → 4-methyl-trans-hex-2-enoyl-ACP + H2O | cytoplasm | 4.2.1.59 | - | -
4-methyl-trans-hex-2-enoyl-ACPNAD+ oxidoreductase (A-specific) | 4-methyl-trans-hex-2-enoyl-ACP + H+ + NADH → 4-methyl-hexanoyl-ACP + NAD+ | cytoplasm | 1.3.1.9 | FC14_RS07395 | -
4-methyl-hexanoyl-ACPmalonyl-[acyl-carrier-protein] C-acyltransferase (decarboxylating) | 4-methyl-hexanoyl-ACP + H+ + Malonyl-[acyl-carrier protein] → 6-methyl-3-oxo-octanoyl-ACP + acyl carrier protein + CO2 | cytoplasm | 2.3.1.41 | FC14_RS07365 and (FC14_RS07345 or FC14_RS02645) | -
6-methyl-3-oxo-octanoyl-ACPNADP+ oxidoreductase | 6-methyl-3-oxo-octanoyl-ACP + H+ + NADPH ⇌ 6-methyl-3-hydroxy-octanoyl-ACP + NADP+ | cytoplasm | 1.1.1.100 | FC14_RS07895 or FC14_RS07360 or FC14_RS06835 or FC14_RS06775 | -
6-methyl-3-hydroxy-octanoyl-ACP hydro-lyase | 6-methyl-3-hydroxy-octanoyl-ACP → 6-methyl-trans-oct-2-enoyl-ACP + H2O | cytoplasm | 4.2.1.59 | - | -
6-methyl-trans-oct-2-enoyl-ACPNAD+ oxidoreductase (A-specific) | 6-methyl-trans-oct-2-enoyl-ACP + H+ + NADH → 6-methyl-octanoyl-ACP + NAD+ | cytoplasm | 1.3.1.9 | FC14_RS07395 | -
6-methyl-octanoyl-ACPmalonyl-[acyl-carrier-protein] C-acyltransferase (decarboxylating) | 6-methyl-octanoyl-ACP + H+ + Malonyl-[acyl-carrier protein] → 8-methyl-3-oxo-decanoyl-ACP + acyl carrier protein + CO2 | cytoplasm | 2.3.1.41 | (FC14_RS02645 or FC14_RS07345) and FC14_RS07365 | -
8-methyl-3-oxo-decanoyl-ACPNADP+ oxidoreductase | 8-methyl-3-oxo-decanoyl-ACP + H+ + NADPH ⇌ 8-methyl-3-hydroxy-decanoyl-ACP + NADP+ | cytoplasm | 1.1.1.100 | FC14_RS07895 or FC14_RS07360 or FC14_RS06835 or FC14_RS06775 | -
8-methyl-3-hydroxy-decanoyl-ACP hydro-lyase | 8-methyl-3-hydroxy-decanoyl-ACP → 8-methyl-trans-dec-2-enoyl-ACP + H2O | cytoplasm | 4.2.1.59 | - | -
8-methyl-trans-dec-2-enoyl-ACPNAD+ oxidoreductase (A-specific) | 8-methyl-trans-dec-2-enoyl-ACP + H+ + NADH → 8-methyl-decanoyl-ACP + NAD+ | cytoplasm | 1.3.1.9 | FC14_RS07395 | -
8-methyl-decanoyl-ACPmalonyl-[acyl-carrier-protein] C-acyltransferase (decarboxylating) | 8-methyl-decanoyl-ACP + H+ + Malonyl-[acyl-carrier protein] → 10-methyl-3-oxo-dodecanoyl-ACP + acyl carrier protein + CO2 | cytoplasm | 2.3.1.41 | FC14_RS07365 and (FC14_RS07345 or FC14_RS02645) | -
10-methyl-3-oxo-dodecanoyl-ACPNADP+ oxidoreductase | 10-methyl-3-oxo-dodecanoyl-ACP + H+ + NADPH ⇌ 10-methyl-3-hydroxy-dodecanoyl-ACP + NADP+ | cytoplasm | 1.1.1.100 | FC14_RS07895 or FC14_RS06775 or FC14_RS06835 or FC14_RS07360 | -
10-methyl-3-hydroxy-dodecanoyl-ACP hydro-lyase | 10-methyl-3-hydroxy-dodecanoyl-ACP → 10-methyl-trans-dodec-2-enoyl-ACP + H2O | cytoplasm | 4.2.1.59 | - | -
10-methyl-trans-dodec-2-enoyl-ACPNAD+ oxidoreductase (A-specific) | 10-methyl-trans-dodec-2-enoyl-ACP + H+ + NADH → 10-methyl-dodecanoyl-ACP + NAD+ | cytoplasm | 1.3.1.9 | FC14_RS07395 | -
10-methyl-dodecanoyl-ACPmalonyl-[acyl-carrier-protein] C-acyltransferase (decarboxylating) | 10-methyl-dodecanoyl-ACP + H+ + Malonyl-[acyl-carrier protein] → 12-methyl-3-oxo-tetra-decanoyl-ACP + acyl carrier protein + CO2 | cytoplasm | 2.3.1.41 | (FC14_RS02645 or FC14_RS07345) and FC14_RS07365 | -
12-methyl-3-oxo-tetra-decanoyl-ACPNADP+ oxidoreductase | 12-methyl-3-oxo-tetra-decanoyl-ACP + H+ + NADPH ⇌ 12-methyl-3-hydroxy-tetra-decanoyl-ACP + NADP+ | cytoplasm | 1.1.1.100 | FC14_RS07895 or FC14_RS06775 or FC14_RS06835 or FC14_RS07360 | -
12-methyl-3-hydroxy-tetra-decanoyl-ACP hydro-lyase | 12-methyl-3-hydroxy-tetra-decanoyl-ACP → 12-methyl-trans-tetra-dec-2-enoyl-ACP + H2O | cytoplasm | 4.2.1.59 | - | -
12-methyl-trans-tetra-dec-2-enoyl-ACPNAD+ oxidoreductase (A-specific) | 12-methyl-trans-tetra-dec-2-enoyl-ACP + H+ + NADH → 12-methyl-tetra-decanoyl-ACP + NAD+ | cytoplasm | 1.3.1.9 | FC14_RS07395 | -
12-methyl-tetra-decanoyl-ACPmalonyl-[acyl-carrier-protein] C-acyltransferase (decarboxylating) | 12-methyl-tetra-decanoyl-ACP + H+ + Malonyl-[acyl-carrier protein] → 14-methyl-3-oxo-hexa-decanoyl-ACP + acyl carrier protein + CO2 | cytoplasm | 2.3.1.41 | (FC14_RS02645 or FC14_RS07345) and FC14_RS07365 | -
14-methyl-3-oxo-hexa-decanoyl-ACPNADP+ oxidoreductase | 14-methyl-3-oxo-hexa-decanoyl-ACP + H+ + NADPH ⇌ 14-methyl-3-hydroxy-hexa-decanoyl-ACP + NADP+ | cytoplasm | 1.1.1.100 | FC14_RS07895 or FC14_RS06835 or FC14_RS07360 or FC14_RS06775 | -
14-methyl-3-hydroxy-hexa-decanoyl-ACP hydro-lyase | 14-methyl-3-hydroxy-hexa-decanoyl-ACP → 14-methyl-trans-hexa-dec-2-enoyl-ACP + H2O | cytoplasm | 4.2.1.59 | - | -
14-methyl-trans-hexa-dec-2-enoyl-ACPNAD+ oxidoreductase (A-specific) | 14-methyl-trans-hexa-dec-2-enoyl-ACP + H+ + NADH → 14-methyl-hexa-decanoyl-ACP + NAD+ | cytoplasm | 1.3.1.9 | FC14_RS07395 | -
enoyl-[acyl-carrier-protein] reductase (NADH) (n-C10:0) | H+ + NADH + trans-Dec-2-enoyl-[acyl-carrier protein] → Decanoyl-ACP (n-C10:0ACP) + NAD+ | cytoplasm | 1.3.1.9 | FC14_RS07395 | -
3-oxoacyl-[acyl-carrier-protein] synthase (n-C12:0) | Decanoyl-ACP (n-C10:0ACP) + H+ + Malonyl-[acyl-carrier protein] → 3-Oxododecanoyl-[acyl-carrier protein] + acyl carrier protein + CO2 | cytoplasm | 2.3.1.41 | (FC14_RS07345 or FC14_RS02645) and FC14_RS07365 | -
3-oxoacyl-[acyl-carrier-protein] reductase (n-C12:0) | 3-Oxododecanoyl-[acyl-carrier protein] + H+ + NADPH ⇌ (R)-3-Hydroxydodecanoyl-[acyl-carrier protein] + NADP+ | cytoplasm | 1.1.1.100 | FC14_RS07895 or FC14_RS07360 or FC14_RS06835 or FC14_RS06775 | -
10-methyl-trans-undec-2-enoyl-ACPNAD+ oxidoreductase (A-specific) | 10-methyl-trans-undec-2-enoyl-ACP + H+ + NADH → 10-methyl-undecanoyl-ACP + NAD+ | cytoplasm | 1.3.1.9 | FC14_RS07395 | -
10-methyl-undecanoyl-ACPmalonyl-[acyl-carrier-protein] C-acyltransferase (decarboxylating) | 10-methyl-undecanoyl-ACP + H+ + Malonyl-[acyl-carrier protein] → 12-methyl-3-oxo-tridecanoyl-ACP + acyl carrier protein + CO2 | cytoplasm | 2.3.1.41 | (FC14_RS07345 or FC14_RS02645) and FC14_RS07365 | -
12-methyl-3-oxo-tridecanoyl-ACPNADP+ oxidoreductase | 12-methyl-3-oxo-tridecanoyl-ACP + H+ + NADPH ⇌ 12-methyl-3-hydroxy-tridecanoyl-ACP + NADP+ | cytoplasm | 1.1.1.100 | FC14_RS07895 or FC14_RS06835 or FC14_RS07360 or FC14_RS06775 | -
enoyl-[acyl-carrier-protein] reductase (NADH) (n-C12:0) | H+ + NADH + trans-Dodec-2-enoyl-[acyl-carrier protein] → Dodecanoyl-ACP (n-C12:0ACP) + NAD+ | cytoplasm | 1.3.1.9 | FC14_RS07395 | -
3-oxoacyl-[acyl-carrier-protein] synthase (n-C14:0) | Dodecanoyl-ACP (n-C12:0ACP) + H+ + Malonyl-[acyl-carrier protein] → 3-Oxotetradecanoyl-[acyl-carrier protein] + acyl carrier protein + CO2 | cytoplasm | 2.3.1.41 | FC14_RS07365 and (FC14_RS02645 or FC14_RS07345) | -
3-oxoacyl-[acyl-carrier-protein] reductase (n-C14:0) | 3-Oxotetradecanoyl-[acyl-carrier protein] + H+ + NADPH ⇌ (R)-3-Hydroxytetradecanoyl-[acyl-carrier protein] + NADP+ | cytoplasm | 1.1.1.100 | FC14_RS07895 or FC14_RS06835 or FC14_RS07360 or FC14_RS06775 | -
12-methyl-trans-tridec-2-enoyl-ACPNAD+ oxidoreductase (A-specific) | 12-methyl-trans-tridec-2-enoyl-ACP + H+ + NADH → 12-methyl-tridecanoyl-ACP + NAD+ | cytoplasm | 1.3.1.9 | FC14_RS07395 | -
12-methyl-tridecanoyl-ACPmalonyl-[acyl-carrier-protein] C-acyltransferase (decarboxylating) | 12-methyl-tridecanoyl-ACP + H+ + Malonyl-[acyl-carrier protein] → 14-methyl-3-oxo-pentadecanoyl-ACP + acyl carrier protein + CO2 | cytoplasm | 2.3.1.41 | FC14_RS07365 and (FC14_RS02645 or FC14_RS07345) | -
14-methyl-3-oxo-pentadecanoyl-ACPNADP+ oxidoreductase | 14-methyl-3-oxo-pentadecanoyl-ACP + H+ + NADPH ⇌ 14-methyl-3-hydroxy-pentadecanoyl-ACP + NADP+ | cytoplasm | 1.1.1.100 | FC14_RS06835 or FC14_RS07360 or FC14_RS06775 or FC14_RS07895 | -
enoyl-[acyl-carrier-protein] reductase (NADH) (n-C14:0) | H+ + NADH + trans-Tetradec-2-enoyl-[acyl-carrier protein] → Myristoyl-ACP (n-C14:0ACP) + NAD+ | cytoplasm | 1.3.1.9 | FC14_RS07395 | -
3-oxoacyl-[acyl-carrier-protein] synthase (n-C16:0) | H+ + Malonyl-[acyl-carrier protein] + Myristoyl-ACP (n-C14:0ACP) → 3-Oxohexadecanoyl-[acyl-carrier protein] + acyl carrier protein + CO2 | cytoplasm | 2.3.1.41 | (FC14_RS02645 or FC14_RS07345) and FC14_RS07365 | -
3-oxoacyl-[acyl-carrier-protein] reductase (n-C16:0) | 3-Oxohexadecanoyl-[acyl-carrier protein] + H+ + NADPH ⇌ R-3-hydroxypalmitoyl-[acyl-carrier protein] + NADP+ | cytoplasm | 1.1.1.100 | FC14_RS07895 or FC14_RS06775 or FC14_RS06835 or FC14_RS07360 | -
14-methyl-trans-pentadec-2-enoyl-ACPNAD+ oxidoreductase (A-specific) | 14-methyl-trans-pentadec-2-enoyl-ACP + H+ + NADH → 14-methyl-pentadecanoyl-ACP + NAD+ | cytoplasm | 1.3.1.9 | FC14_RS07395 | -
enoyl-[acyl-carrier-protein] reductase (NADH) (n-C16:0) | H+ + NADH + trans-Hexadec-2-enoyl-[acyl-carrier protein] → NAD+ + Palmitoyl-ACP (n-C16:0ACP) | cytoplasm | 1.3.1.9 | FC14_RS07395 | -
3-oxoacyl-[acyl-carrier-protein] synthase (n-C18:0) | H+ + Malonyl-[acyl-carrier protein] + Palmitoyl-ACP (n-C16:0ACP) → 3-Oxooctadecanoyl-[acyl-carrier protein] + acyl carrier protein + CO2 | cytoplasm | 2.3.1.41 | FC14_RS07365 and (FC14_RS02645 or FC14_RS07345) | -
3-oxoacyl-[acyl-carrier-protein] reductase (n-C18:0) | 3-Oxooctadecanoyl-[acyl-carrier protein] + H+ + NADPH ⇌ (R)-3-Hydroxyoctadecanoyl-[acyl-carrier protein] + NADP+ | cytoplasm | 1.1.1.100 | FC14_RS06775 or FC14_RS07360 or FC14_RS06835 or FC14_RS07895 | -
enoyl-[acyl-carrier-protein] reductase (NADH) (n-C18:0) | H+ + NADH + trans-octadec-2-enoyl-[acyl-carrier protein] → NAD+ + Octadecanoyl-ACP (n-C18:0ACP) | cytoplasm | 1.3.1.9 | FC14_RS07395 | -
enoyl-[acyl-carrier-protein] reductase (NADH) (n-C4:0) | But-2-enoyl-[acyl-carrier protein] + H+ + NADH → Butyryl-ACP (n-C4:0ACP) + NAD+ | cytoplasm | 1.3.1.9 | FC14_RS07395 | -
3-oxoacyl-[acyl-carrier-protein] synthase (n-C6:0) | Butyryl-ACP (n-C4:0ACP) + H+ + Malonyl-[acyl-carrier protein] → 3-Oxohexanoyl-[acyl-carrier protein] + acyl carrier protein + CO2 | cytoplasm | 2.3.1.41 | FC14_RS07365 and (FC14_RS07345 or FC14_RS02645) | -
3-oxoacyl-[acyl-carrier-protein] reductase (n-C6:0) | 3-Oxohexanoyl-[acyl-carrier protein] + H+ + NADPH ⇌ (R)-3-Hydroxyhexanoyl-[acyl-carrier protein] + NADP+ | cytoplasm | 1.1.1.100 | FC14_RS06775 or FC14_RS07360 or FC14_RS06835 or FC14_RS07895 | -
4-methyl-trans-pent-2-enoyl-ACPNAD+ oxidoreductase (A-specific) | 4-methyl-trans-pent-2-enoyl-ACP + H+ + NADH → 4-methyl-pentanoyl-ACP + NAD+ | cytoplasm | 1.3.1.9 | FC14_RS07395 | -
4-methyl-pentanoyl-ACPmalonyl-[acyl-carrier-protein] C-acyltransferase (decarboxylating) | 4-methyl-pentanoyl-ACP + H+ + Malonyl-[acyl-carrier protein] → 6-methyl-3-oxo-heptanoyl-ACP + acyl carrier protein + CO2 | cytoplasm | 2.3.1.41 | (FC14_RS07345 or FC14_RS02645) and FC14_RS07365 | -
6-methyl-3-oxo-heptanoyl-ACPNADP+ oxidoreductase | 6-methyl-3-oxo-heptanoyl-ACP + H+ + NADPH ⇌ 6-methyl-3-hydroxy-heptanoyl-ACP + NADP+ | cytoplasm | 1.1.1.100 | FC14_RS07895 or FC14_RS07360 or FC14_RS06835 or FC14_RS06775 | -
enoyl-[acyl-carrier-protein] reductase (NADH) (n-C6:0) | H+ + NADH + trans-Hex-2-enoyl-[acyl-carrier protein] → Hexanoyl-ACP (n-C6:0ACP) + NAD+ | cytoplasm | 1.3.1.9 | FC14_RS07395 | -
3-oxoacyl-[acyl-carrier-protein] synthase (n-C8:0) | H+ + Hexanoyl-ACP (n-C6:0ACP) + Malonyl-[acyl-carrier protein] → 3-Oxooctanoyl-[acyl-carrier protein] + acyl carrier protein + CO2 | cytoplasm | 2.3.1.41 | FC14_RS07365 and (FC14_RS07345 or FC14_RS02645) | -
3-oxoacyl-[acyl-carrier-protein] reductase (n-C8:0) | 3-Oxooctanoyl-[acyl-carrier protein] + H+ + NADPH ⇌ (R)-3-Hydroxyoctanoyl-[acyl-carrier protein] + NADP+ | cytoplasm | 1.1.1.100 | FC14_RS06775 or FC14_RS07360 or FC14_RS06835 or FC14_RS07895 | -
6-methyl-trans-hept-2-enoyl-ACPNAD+ oxidoreductase (A-specific) | 6-methyl-trans-hept-2-enoyl-ACP + H+ + NADH → 6-methyl-heptanoyl-ACP + NAD+ | cytoplasm | 1.3.1.9 | FC14_RS07395 | -
6-methyl-heptanoyl-ACPmalonyl-[acyl-carrier-protein] C-acyltransferase (decarboxylating) | 6-methyl-heptanoyl-ACP + H+ + Malonyl-[acyl-carrier protein] → 8-methyl-3-oxo-nonanoyl-ACP + acyl carrier protein + CO2 | cytoplasm | 2.3.1.41 | (FC14_RS07345 or FC14_RS02645) and FC14_RS07365 | -
8-methyl-3-oxo-nonanoyl-ACPNADP+ oxidoreductase | 8-methyl-3-oxo-nonanoyl-ACP + H+ + NADPH ⇌ 8-methyl-3-hydroxy-nonanoyl-ACP + NADP+ | cytoplasm | 1.1.1.100 | FC14_RS07895 or FC14_RS06835 or FC14_RS07360 or FC14_RS06775 | -
enoyl-[acyl-carrier-protein] reductase (NADH) (n-C8:0) | H+ + NADH + trans-Oct-2-enoyl-[acyl-carrier protein] → NAD+ + Octanoyl-ACP (n-C8:0ACP) | cytoplasm | 1.3.1.9 | FC14_RS07395 | -
3-oxoacyl-[acyl-carrier-protein] synthase (n-C10:0) | H+ + Malonyl-[acyl-carrier protein] + Octanoyl-ACP (n-C8:0ACP) → 3-Oxodecanoyl-[acyl-carrier protein] + acyl carrier protein + CO2 | cytoplasm | 2.3.1.41 | FC14_RS07365 and (FC14_RS02645 or FC14_RS07345) | -
3-oxoacyl-[acyl-carrier-protein] reductase (n-C10:0) | 3-Oxodecanoyl-[acyl-carrier protein] + H+ + NADPH ⇌ (R)-3-Hydroxydecanoyl-[acyl-carrier protein] + NADP+ | cytoplasm | 1.1.1.100 | FC14_RS06775 or FC14_RS07360 or FC14_RS06835 or FC14_RS07895 | -
8-methyl-trans-non-2-enoyl-ACPNAD+ oxidoreductase (A-specific) | 8-methyl-trans-non-2-enoyl-ACP + H+ + NADH → 8-methyl-nonanoyl-ACP + NAD+ | cytoplasm | 1.3.1.9 | FC14_RS07395 | -
8-methyl-nonanoyl-ACPmalonyl-[acyl-carrier-protein] C-acyltransferase (decarboxylating) | 8-methyl-nonanoyl-ACP + H+ + Malonyl-[acyl-carrier protein] → 10-methyl-3-oxo-undecanoyl-ACP + acyl carrier protein + CO2 | cytoplasm | 2.3.1.41 | FC14_RS07365 and (FC14_RS07345 or FC14_RS02645) | -
10-methyl-3-oxo-undecanoyl-ACPNADP+ oxidoreductase | 10-methyl-3-oxo-undecanoyl-ACP + H+ + NADPH ⇌ 10-methyl-3-hydroxy-undecanoyl-ACP + NADP+ | cytoplasm | 1.1.1.100 | FC14_RS06775 or FC14_RS06835 or FC14_RS07360 or FC14_RS07895 | -
beta-ketoacyl-ACP synthase | Acetyl-ACP + H+ + Malonyl-[acyl-carrier protein] → acyl carrier protein + Acetoacetyl-ACP + CO2 | cytoplasm | 2.3.1.41 | (FC14_RS02645 or FC14_RS07345) and FC14_RS07365 | -
3-oxoacyl-[acyl-carrier-protein] reductase (n-C4:0) | Acetoacetyl-ACP + H+ + NADPH ⇌ (3R)-3-Hydroxyacyl-[acyl-carrier protein] + NADP+ | cytoplasm | 1.1.1.100 | FC14_RS06835 or FC14_RS07360 or FC14_RS06775 or FC14_RS07895 | -